Purine and Pyrimidine Biosynthesis in an organism or community that the file does not name
Subsystem of iM1515_updated (IdunBurgos/SteadierCom-Case-Studies), a genome-scale metabolic model of an organism or community that the file does not name. It holds 29 reactions and 25 genes.
The model file names no subsystems; reactions are grouped by the subsystem or pathway that their identifiers have in BiGG, VMH, KEGG or MetaCyc, so a group may be only a fragment of its pathway.

reaction | equation | compartment | EC | gene rule | PMID
DHORTS: Dihydroorotase | (S)-Dihydroorotate + H2O <=> N-Carbamoyl-L-aspartate + H+ | cytosol | 3.5.2.3 | pyrC | -
OMPDC: Orotidine-5'-phosphate decarboxylase | H+ + Orotidine 5'-phosphate => CO2 + UMP | cytosol | 4.1.1.23 | pyrF | -
DHORD5: Dihydroorotic acid (menaquinone-8) | (S)-Dihydroorotate + Menaquinone 8 => Menaquinol 8 + Orotate | cytosol | - | pyrD | -
ORPT: Orotate phosphoribosyltransferase | Orotidine 5'-phosphate + Diphosphate <=> Orotate + 5-Phospho-alpha-D-ribose 1-diphosphate | cytosol | 2.4.2.10 | pyrE | -
GLUPRT: Glutamine phosphoribosyldiphosphate amidotransferase | L-Glutamine + H2O + 5-Phospho-alpha-D-ribose 1-diphosphate => L-Glutamate + Diphosphate + 5-Phospho-beta-D-ribosylamine | cytosol | 2.4.2.14 | purF | -
PRAGSr: Phosphoribosylglycinamide synthase | ATP + Glycine + 5-Phospho-beta-D-ribosylamine <=> ADP + N1-(5-Phospho-D-ribosyl)glycinamide + H+ + Phosphate | cytosol | 6.3.4.13 | purD | -
GART: GAR transformylase-T | ATP + Formate + N1-(5-Phospho-D-ribosyl)glycinamide => ADP + N2-Formyl-N1-(5-phospho-D-ribosyl)glycinamide + H+ + Phosphate | cytosol | 2.1.2.- | purT | -
GARFT: Phosphoribosylglycinamide formyltransferase | 10-Formyltetrahydrofolate + N1-(5-Phospho-D-ribosyl)glycinamide <=> N2-Formyl-N1-(5-phospho-D-ribosyl)glycinamide + H+ + 5,6,7,8-Tetrahydrofolate | cytosol | 2.1.2.2 | purN | -
PRFGS: Phosphoribosylformylglycinamidine synthase | ATP + N2-Formyl-N1-(5-phospho-D-ribosyl)glycinamide + L-Glutamine + H2O => ADP + 2-(Formamido)-N1-(5-phospho-D-ribosyl)acetamidine + L-Glutamate + H+ + Phosphate | cytosol | 6.3.5.3 | purL | -
PRAIS: Phosphoribosylaminoimidazole synthase | ATP + 2-(Formamido)-N1-(5-phospho-D-ribosyl)acetamidine => ADP + 5-amino-1-(5-phospho-D-ribosyl)imidazole + 2 H+ + Phosphate | cytosol | 6.3.3.1 | purM | -
AIRC2: Phosphoribosylaminoimidazole carboxylase | 5-amino-1-(5-phospho-D-ribosyl)imidazole + ATP + Bicarbonate => 5-phosphoribosyl-5-carboxyaminoimidazole + ADP + H+ + Phosphate | cytosol | 6.3.4.18 | purK | -
AIRC3: Phosphoribosylaminoimidazole carboxylase (mutase rxn) | 5-amino-1-(5-phospho-D-ribosyl)imidazole-4-carboxylate <=> 5-phosphoribosyl-5-carboxyaminoimidazole | cytosol | 5.4.99.18 | purE | -
AICART: Phosphoribosylaminoimidazolecarboxamide formyltransferase | 10-Formyltetrahydrofolate + 5-Amino-1-(5-Phospho-D-ribosyl)imidazole-4-carboxamide <=> 5-Formamido-1-(5-phospho-D-ribosyl)imidazole-4-carboxamide + 5,6,7,8-Tetrahydrofolate | cytosol | 2.1.2.3 | purH | -
IMPC: IMP cyclohydrolase | H2O + IMP <=> 5-Formamido-1-(5-phospho-D-ribosyl)imidazole-4-carboxamide | cytosol | 2.1.2.3, 3.5.4.10 | purH | -
DHORD2: Dihydoorotic acid dehydrogenase (quinone8) | (S)-Dihydroorotate + Ubiquinone-8 => Orotate + Ubiquinol-8 | cytosol | - | pyrD | -
CTPS2: CTP synthase (glutamine) | ATP + L-Glutamine + H2O + UTP => ADP + CTP + L-Glutamate + 2 H+ + Phosphate | cytosol | 6.3.4.2 | pyrG | -
ASPCT: Aspartate carbamoyltransferase | L-Aspartate + Carbamoyl phosphate => N-Carbamoyl-L-aspartate + H+ + Phosphate | cytosol | 2.1.3.2 | (pyrI and pyrB) or pyrB | -
PRASCSi: Phosphoribosylaminoimidazolesuccinocarboxamide synthase | 5-amino-1-(5-phospho-D-ribosyl)imidazole-4-carboxylate + L-Aspartate + ATP => (S)-2-[5-Amino-1-(5-phospho-D-ribosyl)imidazole-4-carboxamido]succinate + ADP + H+ + Phosphate | cytosol | 6.3.2.6 | purC | -
ADSL2r: Adenylosuccinate lyase | (S)-2-[5-Amino-1-(5-phospho-D-ribosyl)imidazole-4-carboxamido]succinate <=> 5-Amino-1-(5-Phospho-D-ribosyl)imidazole-4-carboxamide + Fumarate | cytosol | 4.3.2.2 | purB | -
ADSL1r: Adenylsuccinate lyase | N6-(1,2-Dicarboxyethyl)-AMP <=> AMP + Fumarate | cytosol | 4.3.2.2 | purB | -
DHORDfum: Fumarate dependent DHORD | (S)-Dihydroorotate + Fumarate => Orotate + Succinate | cytosol | 1.3.98.1 | - | -
YUMPS: YUMP synthetase | Alpha-D-Ribose 5-phosphate + Uracil <=> H2O + Pseudouridine 5 phosphate | cytosol | - | psuG | -
PSURIK: Pseudouridine kinase | ATP + Pseudouridine => ADP + H+ + Pseudouridine 5 phosphate | cytosol | - | psuK | -
PNSPA: Purine Nucleoside Phorphoramidase | GMP-N-?-(N-?-acetyl lysine methyl ester) 5'-phosphoramidate + H2O => GMP + N-?-acetyl lysine methyl ester | cytosol | - | hinT | -
GMPR: GMP reductase | GMP + 2 H+ + NADPH => IMP + NADP+ + Ammonium | cytosol | 1.7.1.7 | guaC | -
IMPD: IMP dehydrogenase | H2O + IMP + NAD+ => H+ + NADH + Xanthosine 5'-phosphate | cytosol | 1.1.1.205 | guaB | -
GMPS2: GMP synthase | ATP + L-Glutamine + H2O + Xanthosine 5'-phosphate => AMP + L-Glutamate + GMP + 2 H+ + Diphosphate | cytosol | 6.3.5.2 | guaA | -
GMPS: GMP synthase | ATP + Ammonium + Xanthosine 5'-phosphate => AMP + GMP + 2 H+ + Diphosphate | cytosol | 6.3.5.2 | guaA | -
ADSS: Adenylosuccinate synthase | L-Aspartate + GTP + IMP => N6-(1,2-Dicarboxyethyl)-AMP + GDP + 2 H+ + Phosphate | cytosol | 6.3.4.4 | purA | -

Genes: pyrC, pyrF, pyrD, pyrE, purH, guaB, purE, purB, pyrG, purA, pyrI, pyrB, guaA, purT, purF, guaC, purN, purD, purL, purK, purC, purM, psuG, psuK, hinT